Cardiolipin Biosynthesis CL(i-12:0/14:0/i-14:0/20:0) (PW315848)

Organism: Mus musculus
Category: Metabolic
Propagated by homology from PW232868

Description:
Cardiolipin (CL) is an important component of the inner mitochondrial membrane where it constitutes about 20% of the total lipid composition. It is essential for the optimal function of numerous enzymes that are involved in mitochondrial energy metabolism (Wikipedia). Cardiolipin biosynthesis occurs mainly in the mitochondria, but there also exists an alternative synthesis route for CDP-diacylglycerol that takes place in the endoplasmic reticulum. This second route may supplement this pathway. All membrane-localized enzymes are coloured dark green in the image. First, dihydroxyacetone phosphate (or glycerone phosphate) from glycolysis is used by the cytosolic enzyme glycerol-3-phosphate dehydrogenase [NAD(+)] to synthesize sn-glycerol 3-phosphate. Second, the mitochondrial outer membrane enzyme glycerol-3-phosphate acyltransferase esterifies an acyl-group to the sn-1 position of sn-glycerol 3-phosphate to form 1-acyl-sn-glycerol 3-phosphate (lysophosphatidic acid or LPA). Third, the enzyme 1-acyl-sn-glycerol-3-phosphate acyltransferase converts LPA into phosphatidic acid (PA or 1,2-diacyl-sn-glycerol 3-phosphate) by esterifying an acyl-group to the sn-2 position of the glycerol backbone. PA is then transferred to the inner mitochondrial membrane to continue cardiolipin synthesis. Fourth, magnesium-dependent phosphatidate cytidylyltransferase catalyzes the conversion of PA into CDP-diacylglycerol. Fifth, CDP-diacylglycerol--glycerol-3-phosphate 3-phosphatidyltransferase synthesizes phosphatidylglycerophosphate (PGP). Sixth, phosphatidylglycerophosphatase and protein-tyrosine phosphatase dephosphorylates PGP to form phosphatidylglycerol (PG). Last, cardiolipin synthase catalyzes the synthesis of cardiolipin by transferring a phosphatidyl group from a second CDP-diacylglycerol to PG. It requires a divalent metal cation cofactor.

Reactions among these elements:
1. Dihydroxyacetone phosphate + NADH => Glycerol 3-phosphate + NAD; catalyst: Glycerol-3-phosphate dehydrogenase [NAD(+)], cytoplasmic (Gpd1)
2. Isododecanoyl-CoA + Glycerol 3-phosphate => Coenzyme A + LysoPA(i-12:0/0:0); catalyst: Glycerol-3-phosphate acyltransferase

Proteins:
Glycerol-3-phosphate dehydrogenase [NAD(+)], cytoplasmic (Gpd1, P13707); Glycerol-3-phosphate dehydrogenase [NAD(+)], cytoplasmic (Gpd1, Q5DTS5); 1-Acyl-sn-glycerol-3-phosphate acyltransferase epsilon (Agpat5, Q9D1E8); 1-acyl-sn-glycerol-3-phosphate acyltransferase epsilon (Agpat5, Q8CGN6); Phosphatidate cytidylyltransferase 2 (Cds2, Q99L43); Phosphatidate cytidylyltransferase 2 (Cds2, Q6NSU1); CDP-diacylglycerol--glycerol-3-phosphate 3-phosphatidyltransferase, mitochondrial (Pgs1, Q8BHF7); CDP-diacylglycerol--glycerol-3-phosphate 3-phosphatidyltransferase, mitochondrial (Pgs1, Q8R4R7); Phosphatidylglycerophosphatase and protein-tyrosine phosphatase 1 (Ptpmt1, Q66GT5); Phosphatidylglycerophosphatase and protein-tyrosine phosphatase 1 (Ptpmt1, Q9D622); Glycerol-3-phosphate acyltransferase; Cardiolipin synthase

Genes in the diagram:
Gpam, Crls1

Metabolites:
Coenzyme A; Cytidine monophosphate; Cytidine triphosphate; Dihydroxyacetone phosphate; Glycerol 3-phosphate; Hydrogen Ion; Isododecanoyl-CoA; LysoPA(i-12:0/0:0); NAD; NADH; PG(16:0/16:0); Phosphate; Pyrophosphate; Tetradecanoyl-CoA ; Water